AGORA2 Salmonella enterica subsp enterica serovar Agona str 08 A 05: Alanine and aspartate metabolism
Organism: Salmonella enterica subsp enterica serovar Agona str 08 A 05
12 reactions and 18 genes.

reaction | equation | compartment | EC | gene rule | PMID
ALAR: Alanine Racemase | L-alanine <-> D-alanine | cytosol | 5.1.1.1 | 1265637.3.2527.peg or 1265637.3.3761.peg | -
ALAALA: D-alanine--D-alanine ligase (EC 6.3.2.4) | 2 D-alanine + ATP -> ADP + D-Alanyl-D-alanine + H+ + phosphate | cytosol | 6.3.2.4 | - | -
DAAD: D-Amino acid dehydrogenase | D-alanine + FAD + H2O -> FADH2 + Ammonium + Pyruvate | cytosol | 1.4.99.1 | WP_001266935.1 or SA08_RS18500 | -
NACASPAH: N-Acetyl-L-Aspartate Amidohydrolase | N-acetyl-L-aspartate(2-) + H2O -> Acetate + L-aspartate | cytosol | 3.5.1.15 | SA08_RS21030 | -
ARGSS: Argininosuccinate Synthase | L-aspartate + ATP + L-citrulline -> AMP + N(omega)-(L-Arginino)succinate + H+ + Diphosphate | cytosol | 6.3.4.5 | 1265637.3.1933_23.peg | -
ARGSL: Argininosuccinate Lyase | N(omega)-(L-Arginino)succinate <-> L-arginine + Fumarate | cytosol | 4.3.2.1 | 1265637.3.3184_25.peg or 1265637.3.3819_26.peg | -
ASNS1: Asparagine Synthase (Glutamine-Hydrolysing) | L-aspartate + ATP + L-glutamine + H2O -> AMP + L-asparagine + L-glutamate + H+ + Diphosphate | cytosol | 6.3.5.4 | 1265637.3.225_11.peg | -
ASPNH4L: L Aspartate ammonia ligase ADP forming | L-aspartate + ATP + Ammonium <-> ADP + L-asparagine + H+ + phosphate | cytosol | - | WP_000442833.1 or SA08_RS11605 | -
r0127: L-Asparagine Amidohydrolase / Cyanoamino Acid Metabolism / Nitrogen Metabolism Ec:3.5.1.1 Ec:3.5.1.38 | L-asparagine + H2O -> L-aspartate + Ammonium | cytosol | 3.5.1.38 | 1265637.3.1734_15.peg or 1265637.3.3115_16.peg or 1265637.3.965_15.peg | -
ASNS2: asparagine synthetase | L-aspartate + ATP + Ammonium -> AMP + L-asparagine + H+ + Diphosphate | cytosol | 6.3.1.1 | 1265637.3.3994.peg | -
ASPT: L-aspartase | L-aspartate -> Fumarate + Ammonium | cytosol | 4.3.1.1 | WP_000069440.1 or SA08_RS13315 | -
ASPTA: Aspartate Transaminase | 2-Oxoglutarate + L-aspartate <-> L-glutamate + Oxaloacetate | cytosol | 2.6.1.1 | 1265637.3.2992.peg | -